1316408.3 (emmamglass/PATHGENN): Fatty acid biosynthesis
Organism: Streptococcus sp. HSISM1
35 reactions and 13 genes.
The model file names no subsystems; reactions are grouped by the subsystem or pathway that their identifiers have in BiGG, VMH, KEGG or MetaCyc, so a group may be only a fragment of its pathway.
Gene identifiers with a prefix, such as calo:Cal7507_2447, appear to be sequence matches in KEGG and can belong to other species.

- R-3-hydroxypalmitoyl-acyl-carrierprotein- + NADP + 2 H+ ⇌ 3-oxohexadecanoyl-acp + NADPH in the cytosol. (3R)-3-Hydroxypalmitoyl-[acyl-carrier-protein]:NADP+ oxidoreductase (EC 1.1.1.100, 2.3.1.85, 2.3.1.86), encoded by calo:Cal7507_2447 or scp:HMPREF0833_11948 or scp:HMPREF0833_10136.
- Myristoyl-ACP + Malonyl-acyl-carrierprotein- ⇌ CO2 + 3-oxohexadecanoyl-acp + ACP in the cytosol. 3-oxoacyl-[acyl-carrier-protein] synthase (EC 2.3.1.179, 2.3.1.180, 2.3.1.41), encoded by scp:HMPREF0833_11949.
- Malonyl-CoA + ACP + H+ ⇌ Malonyl-acyl-carrierprotein- + CoA in the cytosol. FabD (EC 2.3.1.39, 2.3.1.85, 2.3.1.86), encoded by scp:HMPREF0833_11947.
- Butyryl-ACP + Malonyl-acyl-carrierprotein- ⇌ CO2 + 3-Oxohexanoyl-[acp] + ACP in the cytosol. 3-oxo-hexanoyl-[acyl-carrier protein] synthase (EC 2.3.1.179, 2.3.1.180, 2.3.1.41), encoded by scp:HMPREF0833_11949.
- D-3-Hydroxyhexanoyl-[acp] + NADP ⇌ 3-Oxohexanoyl-[acp] + NADPH in the cytosol. 3-Hydroxyhexanoyl-[Acyl-Carrier Protein] Reductase (EC 1.1.1.100, 2.3.1.85, 2.3.1.86), encoded by calo:Cal7507_2447 or scp:HMPREF0833_11948 or scp:HMPREF0833_10136.
- Octanoyl-ACP + H2O ⇌ octanoate + H+ + ACP in the cytosol. Fatty-Acyl-Acp Hydrolase (N-C8:0) (EC 3.1.2.-, 3.1.2.14), encoded by scf:Spaf_1242.
- Decanoyl-ACP + H2O ⇌ Decanoate + H+ + ACP in the cytosol. Fatty-Acyl-Acp Hydrolase (N-C10:0) (EC 3.1.2.-, 3.1.2.14), encoded by scf:Spaf_1242.
- Dodecanoyl-ACP + H2O ⇌ ddca + H+ + ACP in the cytosol. 3.1.2.21-RXN (EC 3.1.2.14), encoded by scf:Spaf_1242.
- Octanoyl-ACP + Malonyl-acyl-carrierprotein- ⇌ CO2 + 3-oxodecanoyl-acp + ACP in the cytosol. 3-oxo-decanoyl-[acyl-carrier protein] synthase (EC 2.3.1.179, 2.3.1.180, 2.3.1.41), encoded by scp:HMPREF0833_11949.
- (R)-3-Hydroxydecanoyl-[acyl-carrier protein] + NADP ⇌ 3-oxodecanoyl-acp + NADPH + H+ in the cytosol. (3R)-3-Hydroxydecanoyl-[acyl-carrier-protein]:NADP+ oxidoreductase (EC 1.1.1.100, 2.3.1.85, 2.3.1.86), encoded by calo:Cal7507_2447 or scp:HMPREF0833_11948 or scp:HMPREF0833_10136.
- Dodecanoyl-ACP + Malonyl-acyl-carrierprotein- ⇌ CO2 + 3-oxotetradecanoyl-acp + ACP in the cytosol. Beta-Ketoacyl-Acp Synthetase (EC 2.3.1.179, 2.3.1.180, 2.3.1.41), encoded by scp:HMPREF0833_11949.
- HMA + NADP ⇌ 3-oxotetradecanoyl-acp + NADPH in the cytosol. 3-Oxo-Meristoyl-[Acyl-Carrier Protein] Reductase (EC 1.1.1.100, 2.3.1.85, 2.3.1.86), encoded by calo:Cal7507_2447 or scp:HMPREF0833_11948 or scp:HMPREF0833_10136.
- H+ + Hexanoyl-ACP + Malonyl-acyl-carrierprotein- ⇌ CO2 + 3-oxooctanoyl-acp + ACP in the cytosol. 3-oxo-octanoyl-[acyl-carrier protein] synthase (EC 2.3.1.179, 2.3.1.180, 2.3.1.41), encoded by scp:HMPREF0833_11949.
- (R)-3-Hydroxyoctanoyl-[acyl-carrier protein] + NADP ⇌ 3-oxooctanoyl-acp + NADPH + H+ in the cytosol. (3R)-3-Hydroxyoctanoyl-[acyl-carrier-protein]:NADP+ oxidoreductase (EC 1.1.1.100, 2.3.1.85, 2.3.1.86), encoded by calo:Cal7507_2447 or scp:HMPREF0833_11948 or scp:HMPREF0833_10136.
- Acetyl-ACP + Malonyl-acyl-carrierprotein- ⇌ CO2 + Acetoacetyl-ACP + ACP in the cytosol. Acetoacetyl-[Acyl-Carrier Protein] Synthase (EC 2.3.1.179, 2.3.1.180, 2.3.1.41), encoded by scp:HMPREF0833_11949.
- (R)-3-Hydroxybutanoyl-[acyl-carrier protein] + NADP ⇌ Acetoacetyl-ACP + NADPH in the cytosol. (3R)-3-Hydroxybutanoyl-[acyl-carrier protein]:NADP+ oxidoreductase (EC 1.1.1.100, 2.3.1.85, 2.3.1.86), encoded by calo:Cal7507_2447 or scp:HMPREF0833_11948 or scp:HMPREF0833_10136.
- Decanoyl-ACP + Malonyl-acyl-carrierprotein- ⇌ CO2 + 3-oxododecanoyl-acp + ACP in the cytosol. 3-oxo-dodecanoyl-[acyl-carrier protein] synthase (EC 2.3.1.179, 2.3.1.180, 2.3.1.41), encoded by scp:HMPREF0833_11949.
- D-3-Hydroxydodecanoyl-[acp] + NADP ⇌ 3-oxododecanoyl-acp + NADPH in the cytosol. 3-Oxo-Dodecanoyl-[Acyl-Carrier Protein] Reductase (EC 1.1.1.100, 2.3.1.85, 2.3.1.86), encoded by calo:Cal7507_2447 or scp:HMPREF0833_11948 or scp:HMPREF0833_10136.
- H+ + hexadecanoyl-acp + Malonyl-acyl-carrierprotein- ⇌ 3-Oxostearoyl-[acp] + CO2 + ACP in the cytosol. 3-Oxoacyl-[Acyl-Carrier-Protein] Synthase Homolog (EC 2.3.1.-, 2.3.1.179, 2.3.1.41), encoded by scp:HMPREF0833_11949.
- ATP + Acetyl-CoA + H2CO3 → ADP + Phosphate + H+ + Malonyl-CoA in the cytosol. ACCOACr (EC 6.4.1.2), encoded by scf:Spaf_0162 or scp:HMPREF0833_11952 or scp:HMPREF0833_11954 or scf:Spaf_0159.
- (R)-3-Hydroxyoctanoyl-[acyl-carrier protein] ⇌ (2E)-Octenoyl-[acp] + H2O in the cytosol. Fatty-Acid Synthase (EC 2.3.1.85, 2.3.1.86, 4.2.1.58), encoded by scp:HMPREF0833_11951.
- NAD + Octanoyl-ACP ⇌ NADH + H+ + (2E)-Octenoyl-[acp] in the cytosol. Trans Oct-2-Enoyl-[Acp] Reductase (EC 1.3.1.9, 2.3.1.86), encoded by scp:HMPREF0833_11946.
- D-3-Hydroxyhexanoyl-[acp] ⇌ (2E)-Hexenoyl-[acp] + H2O in the cytosol. Fatty-Acid Synthase (EC 2.3.1.85, 2.3.1.86, 4.2.1.58), encoded by scp:HMPREF0833_11951.
- Hexanoyl-ACP + NAD ⇌ NADH + H+ + (2E)-Hexenoyl-[acp] in the cytosol. Trans Hex-2-Enoyl-[Acp]-Reductase (EC 1.3.1.9, 2.3.1.86), encoded by scp:HMPREF0833_11946.
- (R)-3-Hydroxydecanoyl-[acyl-carrier protein] ⇌ (2E)-Decenoyl-[acp] + H2O + H+ in the cytosol. Fatty-Acid Synthase (EC 2.3.1.85, 2.3.1.86, 4.2.1.58), encoded by scp:HMPREF0833_11951.
- (2E)-Decenoyl-[acp] ⇌ cis-3-Decenoyl-[acyl-carrier protein] in the cytosol. decenoyl-[acyl-carrier-protein] delta2-trans-delta3-cis-isomerase (EC 5.3.3.14), encoded by scf:Spaf_0151.
- NAD + Decanoyl-ACP ⇌ NADH + 2 H+ + (2E)-Decenoyl-[acp] in the cytosol. 2enoyl-acp reductase (c10:0) (EC 1.3.1.9, 2.3.1.86), encoded by scp:HMPREF0833_11946.
- (R)-3-Hydroxybutanoyl-[acyl-carrier protein] ⇌ But-2-enoyl-[acyl-carrier protein] + H2O in the cytosol. Crotonoyl-[Acyl-Carrier-Protein] Hydratase (EC 4.2.1.58), encoded by scp:HMPREF0833_11951.
- Butyryl-ACP + NAD ⇌ NADH + 2 H+ + But-2-enoyl-[acyl-carrier protein] in the cytosol. 2enoyl-acp reductase (c4:0) (EC 1.3.1.9, 2.3.1.86), encoded by scp:HMPREF0833_11946.
- D-3-Hydroxydodecanoyl-[acp] ⇌ (2E)-Dodecenoyl-[acp] + H2O in the cytosol. Fatty-Acid Synthase (EC 2.3.1.85, 2.3.1.86, 4.2.1.58), encoded by scp:HMPREF0833_11951.
- NAD + Dodecanoyl-ACP ⇌ NADH + 2 H+ + (2E)-Dodecenoyl-[acp] in the cytosol. Trans Dodec-2-Enoyl-[Acp] Reductase (EC 1.3.1.9, 2.3.1.86), encoded by scp:HMPREF0833_11946.
- HMA ⇌ (2E)-Tetradecenoyl-[acp] + H2O in the cytosol. Fatty-Acid Synthase (EC 2.3.1.85, 2.3.1.86, 4.2.1.59), encoded by scp:HMPREF0833_11951.
- Myristoyl-ACP + NAD ⇌ NADH + 2 H+ + (2E)-Tetradecenoyl-[acp] in the cytosol. C-acyltransferase(decarboxylating, oxoacyl- and enoyl-reducing) (EC 1.3.1.9, 2.3.1.86), encoded by scp:HMPREF0833_11946.
- 2 H+ + R-3-hydroxypalmitoyl-acyl-carrierprotein- ⇌ (2E)-Hexadecenoyl-[acp] + H2O in the cytosol. Fatty-Acid Synthase (EC 2.3.1.85, 2.3.1.86, 4.2.1.61), encoded by scp:HMPREF0833_11951.
- hexadecanoyl-acp + NAD ⇌ NADH + H+ + (2E)-Hexadecenoyl-[acp] in the cytosol. 2enoyl-acp reductase (c16:0) (EC 1.3.1.9, 2.3.1.86), encoded by scp:HMPREF0833_11946.

Genes: calo:Cal7507_2447, scp:HMPREF0833_11948, scp:HMPREF0833_10136, scp:HMPREF0833_11947, scf:Spaf_0162, scp:HMPREF0833_11952, scp:HMPREF0833_11954, scf:Spaf_0159, scp:HMPREF0833_11951, scf:Spaf_0151, scf:Spaf_1242, scp:HMPREF0833_11946, scp:HMPREF0833_11949